A KEGG organism pathway
Organism: Moritella sp. 36 (Prokaryotes > Bacteria > other Gammaproteobacteria > Moritella)
The steps and any description are KEGG's general ones. This genome's genes are matched to them by orthology.
Only part of this genome's gene assignments is listed here.

Reaction sequence 1:
1) Oxaloacetate + Propanoyl-CoA <=> 2-Methylcitrate. 2-Methylcitrate + CoA <=> Propanoyl-CoA + Oxaloacetate + H2O (R00931, EC 2.3.3.5). Catalysed by 2-methylcitrate synthase: prpC (HWV03_13865).
2) 2-Methylcitrate => 2-Methyl-trans-aconitate. 2-Methylcitrate <=> 2-Methyl-trans-aconitate + H2O (R11263, EC 4.2.1.117). Catalysed by 2-methylcitrate dehydratase (2-methyl-trans-aconitate forming): acnD (HWV03_13860).
3) 2-Methyl-trans-aconitate <=> (Z)-But-2-ene-1,2,3-tricarboxylate (R11264, EC 5.3.3.-). Catalysed by 2-methylaconitate isomerase: prpF (HWV03_13855).
4) (Z)-But-2-ene-1,2,3-tricarboxylate <=> (2S,3R)-3-Hydroxybutane-1,2,3-tricarboxylate. (2S,3R)-3-Hydroxybutane-1,2,3-tricarboxylate <=> (Z)-But-2-ene-1,2,3-tricarboxylate + H2O (R04425, EC 4.2.1.99). Catalysed by aconitate hydratase 2 / 2-methylisocitrate dehydratase: acnB (HWV03_01390).
5) (2S,3R)-3-Hydroxybutane-1,2,3-tricarboxylate <=> Succinate. (2S,3R)-3-Hydroxybutane-1,2,3-tricarboxylate <=> Pyruvate + Succinate (R00409, EC 4.1.3.30). Catalysed by isocitrate/methylisocitrate lyase: HWV03_03830; methylisocitrate lyase: prpB (HWV03_13870).
6) Succinate <=> Fumarate. Quinone + Succinate <=> Hydroquinone + Fumarate (R02164, EC 1.3.5.1). Catalysed by succinate dehydrogenase flavoprotein subunit: sdhA (HWV03_12475); succinate dehydrogenase cytochrome b subunit: sdhC (HWV03_12485); succinate dehydrogenase membrane anchor subunit: sdhD (HWV03_12480); succinate dehydrogenase flavoprotein subunit: frdA (HWV03_15660); succinate dehydrogenase iron-sulfur subunit: HWV03_15655; succinate dehydrogenase subunit C: HWV03_15650; succinate dehydrogenase subunit D: frdD (HWV03_15645).
7) Fumarate <=> (S)-Malate. (S)-Malate <=> Fumarate + H2O (R01082, EC 4.2.1.2). Catalysed by fumarate hydratase, class I: HWV03_04555; fumarate hydratase, class II: HWV03_08060.
8) (S)-Malate <=> Oxaloacetate. (S)-Malate + NAD+ <=> Oxaloacetate + NADH + H+ (R00342, EC 1.1.1.37). Catalysed by malate dehydrogenase: mdh (HWV03_01845).

Reaction sequence 2 (genes listed for only part of it):
1) Glycerone phosphate <=> D-Glyceraldehyde 3-phosphate. Reaction R01015.
2) D-Glyceraldehyde 3-phosphate <=> 3-Phospho-D-glyceroyl phosphate. D-Glyceraldehyde 3-phosphate + Orthophosphate + NAD+ <=> 3-Phospho-D-glyceroyl phosphate + NADH + H+ (R01061, EC 1.2.1.12). Catalysed by glyceraldehyde 3-phosphate dehydrogenase (phosphorylating): HWV03_05110.
3) 3-Phospho-D-glyceroyl phosphate <=> 3-Phospho-D-glycerate. ATP + 3-Phospho-D-glycerate <=> ADP + 3-Phospho-D-glyceroyl phosphate (R01512, EC 2.7.2.3). Catalysed by phosphoglycerate kinase: HWV03_18170.
4) 3-Phospho-D-glycerate <=> 2-Phospho-D-glycerate. 2-Phospho-D-glycerate <=> 3-Phospho-D-glycerate (R01518, EC 5.4.2.12). Catalysed by 2,3-bisphosphoglycerate-independent phosphoglycerate mutase: gpmM (HWV03_00845).
5) 2-Phospho-D-glycerate <=> Phosphoenolpyruvate. 2-Phospho-D-glycerate <=> Phosphoenolpyruvate + H2O (R00658, EC 4.2.1.11). Catalysed by enolase 1/2/3: eno (HWV03_19965).
6) Phosphoenolpyruvate => Pyruvate. ATP + Pyruvate <=> ADP + Phosphoenolpyruvate (R00200, EC 2.7.1.40). Catalysed by pyruvate kinase: pyk (HWV03_04570), pykF (HWV03_12040).

Reaction sequence 3:
1) D-Fructose 6-phosphate + D-Glyceraldehyde 3-phosphate <=> D-Erythrose 4-phosphate + D-Xylulose 5-phosphate (R01067, EC 2.2.1.1). Catalysed by transketolase: tkt (HWV03_03995).
2) D-Erythrose 4-phosphate + D-Fructose 6-phosphate <=> Sedoheptulose 7-phosphate + D-Glyceraldehyde 3-phosphate. Sedoheptulose 7-phosphate + D-Glyceraldehyde 3-phosphate <=> D-Erythrose 4-phosphate + D-Fructose 6-phosphate (R08575, EC 2.2.1.2). Catalysed by transaldolase: tal (HWV03_04210).
3) Sedoheptulose 7-phosphate + D-Glyceraldehyde 3-phosphate <=> D-Ribose 5-phosphate + D-Xylulose 5-phosphate (R01641, EC 2.2.1.1). Catalysed by transketolase: tkt.
4) D-Xylulose 5-phosphate <=> D-Ribulose 5-phosphate. D-Ribulose 5-phosphate <=> D-Xylulose 5-phosphate (R01529, EC 5.1.3.1). Catalysed by ribulose-phosphate 3-epimerase: HWV03_01535.
5) D-Ribulose 5-phosphate <=> D-Ribose 5-phosphate. D-Ribose 5-phosphate <=> D-Ribulose 5-phosphate (R01056, EC 5.3.1.6). Catalysed by ribose 5-phosphate isomerase A: rpiA (HWV03_18135).

Reaction sequence 4:
1) Acetyl-CoA + Oxaloacetate <=> Citrate. Citrate + CoA <=> Acetyl-CoA + H2O + Oxaloacetate (R00351, EC 2.3.3.5). Catalysed by 2-methylcitrate synthase: prpC.
2) Citrate => cis-Aconitate. Citrate <=> cis-Aconitate + H2O (R01325, EC 4.2.1.3). Catalysed by aconitate hydratase 2 / 2-methylisocitrate dehydratase: acnB.
3) cis-Aconitate => Isocitrate. Isocitrate <=> cis-Aconitate + H2O (R01900, EC 4.2.1.3). Catalysed by aconitate hydratase 2 / 2-methylisocitrate dehydratase: acnB.
4) Isocitrate => Glyoxylate. Isocitrate <=> Succinate + Glyoxylate (R00479, EC 4.1.3.1). Catalysed by isocitrate/methylisocitrate lyase: HWV03_03830.
5) Acetyl-CoA + Glyoxylate <=> (S)-Malate. (S)-Malate + CoA <=> Acetyl-CoA + H2O + Glyoxylate (R00472, EC 2.3.3.9). Catalysed by malate synthase: HWV03_03825.
6) (S)-Malate <=> Oxaloacetate. Reaction R00342 (mdh), as in step 8 of reaction sequence 1.

Reaction sequence 5:
1) Glycine + Lipoylprotein <=> [Protein]-S8-aminomethyldihydrolipoyllysine + CO2 (R03425, EC 1.4.4.2). Catalysed by glycine cleavage system P protein (glycine dehydrogenase): gcvP (HWV03_18075).
2) [Protein]-S8-aminomethyldihydrolipoyllysine + Tetrahydrofolate <=> Dihydrolipoylprotein + 5,10-Methylenetetrahydrofolate + Ammonia (R04125, EC 2.1.2.10). Catalysed by glycine cleavage system T protein (aminomethyltransferase): gcvT (HWV03_18085).
3) Dihydrolipoylprotein => Lipoylprotein. Dihydrolipoylprotein + NAD+ <=> Lipoylprotein + NADH + H+ (R03815, EC 1.8.1.4). Catalysed by dihydrolipoyl dehydrogenase: lpdA (HWV03_01380), HWV03_16135.
4) From the substrate of step 2: Glycine + Tetrahydrofolate => Ammonia + 5,10-Methylenetetrahydrofolate. Glycine + Tetrahydrofolate + NAD+ <=> 5,10-Methylenetetrahydrofolate + Ammonia + CO2 + NADH + H+ (R01221, EC 1.4.1.27). Catalysed by glycine cleavage system P protein (glycine dehydrogenase): gcvP; dihydrolipoyl dehydrogenase: lpdA, HWV03_16135; glycine cleavage system T protein (aminomethyltransferase): gcvT; glycine cleavage system H protein: gcvH (HWV03_18080).

Reaction sequence 6:
1) 3-Phospho-D-glycerate => 3-Phosphonooxypyruvate. 3-Phospho-D-glycerate + NAD+ <=> 3-Phosphonooxypyruvate + NADH + H+ (R01513, EC 1.1.1.95). Catalysed by D-3-phosphoglycerate dehydrogenase / 2-oxoglutarate reductase: serA (HWV03_18140).
2) 3-Phosphonooxypyruvate => O-Phospho-L-serine. O-Phospho-L-serine + 2-Oxoglutarate <=> 3-Phosphonooxypyruvate + L-Glutamate (R04173, EC 2.6.1.52). Catalysed by phosphoserine aminotransferase: HWV03_00495, serC (HWV03_09255).
3) O-Phospho-L-serine => L-Serine. O-Phospho-L-serine + H2O <=> L-Serine + Orthophosphate (R00582, EC 3.1.3.3). Catalysed by phosphoserine phosphatase: serB (HWV03_03085).

Reaction sequence 7:
1) L-Serine => O-Acetyl-L-serine. L-Serine + Acetyl-CoA <=> O-Acetyl-L-serine + CoA (R00586, EC 2.3.1.30). Catalysed by serine O-acetyltransferase: cysE (HWV03_21345).
2) O-Acetyl-L-serine + Hydrogen sulfide => L-Cysteine. O-Acetyl-L-serine + Hydrogen sulfide <=> L-Cysteine + Acetate (R00897, EC 2.5.1.47). Catalysed by cysteine synthase: cysK (HWV03_16095).

Reaction sequence 8:
1) Acetyl-CoA <=> Acetyl phosphate. Acetyl-CoA + Orthophosphate <=> CoA + Acetyl phosphate (R00230, EC 2.3.1.8). Catalysed by phosphate acetyltransferase: pta (HWV03_16005).
2) Acetyl phosphate <=> Acetate. ATP + Acetate <=> ADP + Acetyl phosphate (R00315, EC 2.7.2.1). Catalysed by acetate kinase: HWV03_07220, HWV03_16000.

Reaction sequence 9 (genes listed for only part of it):
1) CO2 + D-Ribulose 1,5-bisphosphate => 3-Phospho-D-glycerate. Reaction R00024.
2) 3-Phospho-D-glycerate <=> 3-Phospho-D-glyceroyl phosphate. Reaction R01512 (HWV03_18170), as in step 3 of reaction sequence 2.
3) 3-Phospho-D-glyceroyl phosphate <=> D-Glyceraldehyde 3-phosphate. Reaction R01061 (HWV03_05110), as in step 2 of reaction sequence 2.
4) D-Glyceraldehyde 3-phosphate <=> Glycerone phosphate. Reaction R01015.
5) D-Glyceraldehyde 3-phosphate + Glycerone phosphate <=> D-Fructose 1,6-bisphosphate. D-Fructose 1,6-bisphosphate <=> Glycerone phosphate + D-Glyceraldehyde 3-phosphate (R01068, EC 4.1.2.13). Catalysed by fructose-bisphosphate aldolase, class II: fbaA (HWV03_18165).
6) D-Fructose 1,6-bisphosphate => D-Fructose 6-phosphate. D-Fructose 1,6-bisphosphate + H2O <=> D-Fructose 6-phosphate + Orthophosphate (R00762, EC 3.1.3.11). Catalysed by fructose-1,6-bisphosphatase II: glpX (HWV03_21125); fructose-1,6-bisphosphatase I: fbp (HWV03_15485).
7) D-Fructose 6-phosphate + D-Glyceraldehyde 3-phosphate <=> D-Erythrose 4-phosphate + D-Xylulose 5-phosphate. Reaction R01067 (tkt), as in step 1 of reaction sequence 3.
8) D-Erythrose 4-phosphate + Glycerone phosphate => Sedoheptulose 1,7-bisphosphate. Sedoheptulose 1,7-bisphosphate <=> Glycerone phosphate + D-Erythrose 4-phosphate (R01829, EC 4.1.2.13). Catalysed by fructose-bisphosphate aldolase, class II: fbaA.
9) From the product of step 7: D-Erythrose 4-phosphate + D-Fructose 6-phosphate <=> Sedoheptulose 7-phosphate + D-Glyceraldehyde 3-phosphate. Reaction R08575 (tal), as in step 2 of reaction sequence 3.
10) From the product of step 8: Sedoheptulose 1,7-bisphosphate => Sedoheptulose 7-phosphate. Reaction R01845.
11) Sedoheptulose 7-phosphate + D-Glyceraldehyde 3-phosphate <=> D-Ribose 5-phosphate + D-Xylulose 5-phosphate. Reaction R01641 (tkt), as in step 3 of reaction sequence 3.
12) D-Ribose 5-phosphate <=> D-Ribulose 5-phosphate. Reaction R01056 (rpiA), as in step 5 of reaction sequence 3.
13) From the product of step 11: D-Xylulose 5-phosphate <=> D-Ribulose 5-phosphate. Reaction R01529 (HWV03_01535), as in step 4 of reaction sequence 3.
14) D-Ribulose 5-phosphate => D-Ribulose 1,5-bisphosphate. Reaction R01523.

Reaction sequence 10 (genes listed for only part of it):
1) beta-D-Glucose 6-phosphate => D-Glucono-1,5-lactone 6-phosphate. Reaction R02736 or R10907.
2) D-Glucono-1,5-lactone 6-phosphate => 6-Phospho-D-gluconate. D-Glucono-1,5-lactone 6-phosphate + H2O <=> 6-Phospho-D-gluconate (R02035, EC 3.1.1.31). Catalysed by 6-phosphogluconolactonase: pgl (HWV03_14230).
3) 6-Phospho-D-gluconate => D-Ribulose 5-phosphate. 6-Phospho-D-gluconate + NADP+ <=> D-Ribulose 5-phosphate + CO2 + NADPH + H+ (R01528, EC 1.1.1.44). Catalysed by 6-phosphogluconate dehydrogenase: gndA (HWV03_06080). Alternatively: 6-Phospho-D-gluconate + NAD+ <=> D-Ribulose 5-phosphate + CO2 + NADH + H+ (R10221, EC 1.1.1.343). Catalysed by 6-phosphogluconate dehydrogenase: gndA.
4) D-Ribulose 5-phosphate <=> D-Xylulose 5-phosphate. Reaction R01529 (HWV03_01535), as in step 4 of reaction sequence 3.
5) From the product of step 3: D-Ribulose 5-phosphate <=> D-Ribose 5-phosphate. Reaction R01056 (rpiA), as in step 5 of reaction sequence 3.
6) D-Ribose 5-phosphate + D-Xylulose 5-phosphate <=> Sedoheptulose 7-phosphate + D-Glyceraldehyde 3-phosphate. Reaction R01641 (tkt), as in step 3 of reaction sequence 3.
7) Sedoheptulose 7-phosphate + D-Glyceraldehyde 3-phosphate <=> D-Erythrose 4-phosphate + D-Fructose 6-phosphate. Reaction R08575 (tal), as in step 2 of reaction sequence 3.
8) D-Erythrose 4-phosphate + D-Xylulose 5-phosphate <=> D-Fructose 6-phosphate + D-Glyceraldehyde 3-phosphate. Reaction R01067 (tkt), as in step 1 of reaction sequence 3.
9) D-Fructose 6-phosphate <=> alpha-D-Glucose 6-phosphate. alpha-D-Glucose 6-phosphate <=> D-Fructose 6-phosphate (R13199, EC 5.3.1.9). Catalysed by glucose-6-phosphate isomerase: pgi (HWV03_22275).
10) alpha-D-Glucose 6-phosphate <=> beta-D-Glucose 6-phosphate (R02739, EC 5.3.1.9). Catalysed by glucose-6-phosphate isomerase: pgi.

Reaction sequence 11 (genes listed for only part of it):
1) Acetyl-CoA + Oxaloacetate <=> Citrate. Reaction R00351 (prpC), as in step 1 of reaction sequence 4.
2) Citrate => Isocitrate. Reaction R01325 (acnB), as in step 2 of reaction sequence 4. Then: Reaction R01900 (acnB), as in step 3 of reaction sequence 4. Alternatively: Citrate <=> Isocitrate (R01324, EC 4.2.1.3). Catalysed by aconitate hydratase 2 / 2-methylisocitrate dehydratase: acnB.
3) Isocitrate => 2-Oxoglutarate. Reaction R01899 then R00268 or R00267 or R00709.
4) 2-Oxoglutarate + Enzyme N6-(lipoyl)lysine => [Dihydrolipoyllysine-residue succinyltransferase] S-succinyldihydrolipoyllysine. 2-Oxoglutarate + Thiamin diphosphate <=> 3-Carboxy-1-hydroxypropyl-ThPP + CO2 (R00621, EC 1.2.4.2). Catalysed by 2-oxoglutarate dehydrogenase E1 component: sucA (HWV03_12465). Then: 3-Carboxy-1-hydroxypropyl-ThPP + Enzyme N6-(lipoyl)lysine <=> [Dihydrolipoyllysine-residue succinyltransferase] S-succinyldihydrolipoyllysine + Thiamin diphosphate (R03316, EC 1.2.4.2). Catalysed by 2-oxoglutarate dehydrogenase E1 component: sucA. Alternatively: 2-Oxoglutarate + Enzyme N6-(lipoyl)lysine <=> [Dihydrolipoyllysine-residue succinyltransferase] S-succinyldihydrolipoyllysine + CO2 (R01700, EC 1.2.4.2). Catalysed by 2-oxoglutarate dehydrogenase E1 component: sucA.
5) [Dihydrolipoyllysine-residue succinyltransferase] S-succinyldihydrolipoyllysine => Succinyl-CoA + Enzyme N6-(dihydrolipoyl)lysine. Succinyl-CoA + Enzyme N6-(dihydrolipoyl)lysine <=> CoA + [Dihydrolipoyllysine-residue succinyltransferase] S-succinyldihydrolipoyllysine (R02570, EC 2.3.1.61). Catalysed by 2-oxoglutarate dehydrogenase E2 component (dihydrolipoamide succinyltransferase): odhB (HWV03_12460).
6) Enzyme N6-(dihydrolipoyl)lysine => Enzyme N6-(lipoyl)lysine. Enzyme N6-(dihydrolipoyl)lysine + NAD+ <=> Enzyme N6-(lipoyl)lysine + NADH + H+ (R07618, EC 1.8.1.4). Catalysed by dihydrolipoyl dehydrogenase: lpdA, HWV03_16135.
7) Succinyl-CoA <=> Succinate. ATP + Succinate + CoA <=> ADP + Orthophosphate + Succinyl-CoA (R00405, EC 6.2.1.5). Catalysed by succinyl-CoA synthetase alpha subunit: sucD (HWV03_12450); succinyl-CoA synthetase beta subunit: sucC (HWV03_12455).
8) Succinate <=> Fumarate. Reaction R02164 (sdhA, sdhC, sdhD, frdA, HWV03_15655, HWV03_15650, frdD), as in step 6 of reaction sequence 1.
9) Fumarate <=> (S)-Malate. Reaction R01082 (HWV03_04555, HWV03_08060), as in step 7 of reaction sequence 1.
10) (S)-Malate <=> Oxaloacetate. Reaction R00342 (mdh), as in step 8 of reaction sequence 1.

Reaction sequence 12 (genes listed for only part of it):
1) D-Ribulose 1,5-bisphosphate => 2-Phosphoglycolate + 3-Phospho-D-glycerate. Reaction R03140.
2) 2-Phosphoglycolate => Glycolate. Reaction R01334.
3) Glycolate + Oxygen => Glyoxylate + Hydrogen peroxide. Reaction R00475.
4) Hydrogen peroxide => Oxygen. 2 Hydrogen peroxide <=> Oxygen + 2 H2O (R00009, EC 1.11.1.6). Catalysed by catalase: HWV03_13470.
5) From the product of step 3: Glyoxylate + L-Glutamate => 2-Oxoglutarate + Glycine. Glycine + 2-Oxoglutarate <=> Glyoxylate + L-Glutamate (R00372, EC 2.6.1.44). Catalysed by alanine-glyoxylate transaminase / serine-glyoxylate transaminase / serine-pyruvate transaminase: HWV03_00895.
- Alternative to step 5: Glyoxylate => Glycine. L-Alanine + Glyoxylate <=> Pyruvate + Glycine (R00369, EC 2.6.1.44). Catalysed by alanine-glyoxylate transaminase / serine-glyoxylate transaminase / serine-pyruvate transaminase: HWV03_00895.
6) Glycine => L-Serine. 5,10-Methylenetetrahydrofolate + Glycine + H2O <=> Tetrahydrofolate + L-Serine (R00945, EC 2.1.2.1). Catalysed by glycine hydroxymethyltransferase: HWV03_03355.
7) L-Serine + Glyoxylate <=> Hydroxypyruvate + Glycine (R00588, EC 2.6.1.45). Catalysed by alanine-glyoxylate transaminase / serine-glyoxylate transaminase / serine-pyruvate transaminase: HWV03_00895.
8) Hydroxypyruvate => D-Glycerate. Reaction R01388 or R01392.
9) D-Glycerate => 3-Phospho-D-glycerate. Reaction R01514.
10) From the product of step 7: Glycine => Ammonia. Reaction R01221 (gcvP, lpdA, HWV03_16135, gcvT, gcvH), as in step 4 of reaction sequence 5.

Reaction sequence 13 (genes listed for only part of it):
1) Phosphoenolpyruvate => Oxaloacetate. Orthophosphate + Oxaloacetate <=> H2O + Phosphoenolpyruvate + CO2 (R00345, EC 4.1.1.31). Catalysed by phosphoenolpyruvate carboxylase: ppc (HWV03_00630).
2) Oxaloacetate <=> L-Aspartate. Reaction R00355.
3) L-Aspartate <=> Oxaloacetate. Reaction R00355.
4) Oxaloacetate => Phosphoenolpyruvate. ATP + Oxaloacetate <=> ADP + Phosphoenolpyruvate + CO2 (R00341, EC 4.1.1.49). Catalysed by phosphoenolpyruvate carboxykinase (ATP): pckA (HWV03_20810).

Further reactions:
- Acetyl-CoA => Malonyl-CoA. ATP + Acetyl-CoA + HCO3- <=> ADP + Orthophosphate + Malonyl-CoA (R00742, EC 6.4.1.2). Catalysed by acetyl-CoA carboxylase, biotin carboxylase subunit: accC (HWV03_20435); acetyl-CoA carboxylase carboxyl transferase subunit alpha: accA (HWV03_02790); acetyl-CoA carboxylase carboxyl transferase subunit beta: HWV03_06830; acetyl-CoA carboxylase biotin carboxyl carrier protein: HWV03_20430.
- 3-Hydroxypropionyl-CoA => Propenoyl-CoA. 3-Hydroxypropionyl-CoA <=> Propenoyl-CoA + H2O (R03045, EC 4.2.1.17). Catalysed by 3-hydroxyacyl-CoA dehydrogenase / enoyl-CoA hydratase / 3-hydroxybutyryl-CoA epimerase / enoyl-CoA isomerase: fadB (HWV03_00110).
- Crotonoyl-CoA <=> (S)-3-Hydroxybutanoyl-CoA. (S)-3-Hydroxybutanoyl-CoA <=> Crotonoyl-CoA + H2O (R03026, EC 4.2.1.17). Catalysed by 3-hydroxyacyl-CoA dehydrogenase / enoyl-CoA hydratase / 3-hydroxybutyryl-CoA epimerase / enoyl-CoA isomerase: fadB.
- (S)-3-Hydroxybutanoyl-CoA <=> Acetoacetyl-CoA. (S)-3-Hydroxybutanoyl-CoA + NAD+ <=> Acetoacetyl-CoA + NADH + H+ (R01975, EC 1.1.1.35). Catalysed by 3-hydroxyacyl-CoA dehydrogenase / enoyl-CoA hydratase / 3-hydroxybutyryl-CoA epimerase / enoyl-CoA isomerase: fadB.
- Acetoacetyl-CoA <=> Acetyl-CoA. 2 Acetyl-CoA <=> CoA + Acetoacetyl-CoA (R00238, EC 2.3.1.9). Catalysed by acetyl-CoA C-acetyltransferase: HWV03_00295, HWV03_10455, HWV03_12070.
- Pyruvate => Phosphoenolpyruvate. ATP + Pyruvate + H2O <=> AMP + Phosphoenolpyruvate + Orthophosphate (R00199, EC 2.7.9.2). Catalysed by pyruvate, water dikinase: ppsA (HWV03_05060), HWV03_13905.
- D-Fructose 6-phosphate => D-Fructose 1,6-bisphosphate. ATP + D-Fructose 6-phosphate <=> ADP + D-Fructose 1,6-bisphosphate (R00756, EC 2.7.1.11). Catalysed by 6-phosphofructokinase 1: pfkA (HWV03_07735).
- (S)-Malate <=> Pyruvate. (S)-Malate + NAD+ <=> Pyruvate + CO2 + NADH + H+ (R00214, EC 1.1.1.38). Catalysed by malate dehydrogenase (oxaloacetate-decarboxylating): HWV03_18275.
- Acetate => Acetyl-CoA. ATP + Acetate + CoA <=> AMP + Diphosphate + Acetyl-CoA (R00235, EC 6.2.1.1). Catalysed by acetyl-CoA synthetase: acs (HWV03_20420).
- 10-Formyltetrahydrofolate => 5,10-Methenyltetrahydrofolate. 5,10-Methenyltetrahydrofolate + H2O <=> 10-Formyltetrahydrofolate + H+ (R01655, EC 3.5.4.9). Catalysed by methylenetetrahydrofolate dehydrogenase (NADP+) / methenyltetrahydrofolate cyclohydrolase: folD (HWV03_06875).
- 5,10-Methenyltetrahydrofolate => 5,10-Methylenetetrahydrofolate. 5,10-Methylenetetrahydrofolate + NADP+ <=> 5,10-Methenyltetrahydrofolate + NADPH (R01220, EC 1.5.1.5). Catalysed by methylenetetrahydrofolate dehydrogenase (NADP+) / methenyltetrahydrofolate cyclohydrolase: folD.
- 5,10-Methylenetetrahydrofolate => 5-Methyltetrahydrofolate. 5-Methyltetrahydrofolate + NAD+ <=> 5,10-Methylenetetrahydrofolate + NADH + H+ (R07168, EC 1.5.1.54). Catalysed by methylenetetrahydrofolate reductase (NADH): metF (HWV03_00625).
- (S)-Malate <=> Pyruvate + CO2. (S)-Malate + NADP+ <=> Pyruvate + CO2 + NADPH + H+ (R00216, EC 1.1.1.40). Catalysed by malate dehydrogenase (oxaloacetate-decarboxylating)(NADP+): HWV03_00605.
- Pyruvate => Acetyl-CoA. Pyruvate + CoA + NAD+ <=> Acetyl-CoA + CO2 + NADH + H+ (R00209, EC 1.2.1.104). Catalysed by pyruvate dehydrogenase E1 component: aceE (HWV03_01370); dihydrolipoyl dehydrogenase: lpdA, HWV03_16135; pyruvate dehydrogenase E2 component (dihydrolipoyllysine-residue acetyltransferase): aceF (HWV03_01375).
- Crotonoyl-CoA => Butanoyl-CoA. Butanoyl-CoA + NAD+ <=> Crotonoyl-CoA + NADH + H+ (R01171, EC 1.3.1.44). Catalysed by enoyl-[acyl-carrier protein] reductase / trans-2-enoyl-CoA reductase (NAD+): HWV03_10545.
- 2-Oxoglutarate => Succinyl-CoA. 2-Oxoglutarate + CoA + NAD+ <=> Succinyl-CoA + CO2 + NADH + H+ (R08549, EC 1.2.1.105). Catalysed by 2-oxoglutarate dehydrogenase E1 component: sucA; dihydrolipoyl dehydrogenase: lpdA, HWV03_16135; 2-oxoglutarate dehydrogenase E2 component (dihydrolipoamide succinyltransferase): odhB.
- alpha-D-Glucose 6-phosphate <=> beta-D-Fructose 6-phosphate (R02740, EC 5.3.1.9). Catalysed by glucose-6-phosphate isomerase: pgi.
- L-Serine => Ammonia + Pyruvate. L-Serine <=> Pyruvate + Ammonia (R00220, EC 4.3.1.19). Catalysed by threonine dehydratase: ilvA (HWV03_00245).
- Formaldehyde => Formate. S-Formylglutathione + H2O <=> Formate + Glutathione (R00527, EC 3.1.2.12). Catalysed by S-formylglutathione hydrolase: fghA (HWV03_21375).
- Formaldehyde => Formate. Glutathione + Formaldehyde <=> S-(Hydroxymethyl)glutathione (R06982, EC 4.4.1.22). Catalysed by S-(hydroxymethyl)glutathione synthase: gfa (HWV03_05940).
- Formaldehyde => Formate. S-(Hydroxymethyl)glutathione + NAD+ <=> S-Formylglutathione + NADH + H+ (R06983, EC 1.1.1.284). Catalysed by S-(hydroxymethyl)glutathione dehydrogenase / alcohol dehydrogenase: HWV03_21380, HWV03_21665.

Name of this pathway: Carbon metabolism - Moritella sp. 36
KEGG pathway moq01200
Class: Pathway map

Carbon metabolism is the most basic aspect of life. This map presents an overall view of central carbon metabolism, where the number of carbons is shown for each compound denoted by a circle, excluding a cofactor (CoA, CoM, THF, or THMPT) that is replaced by an asterisk. The map contains carbon utilization pathways of glycolysis (map00010), pentose phosphate pathway (map00030), and citrate cycle (map00020), and six known carbon fixation pathways (map00710 and map00720) as well as some pathways of methane metabolism (map00680). The six carbon fixation pathways are: (1) reductive pentose phosphate cycle (Calvin cycle) in plants and cyanobacteria that perform oxygenic photosynthesis, (2) reductive citrate cycle in photosynthetic green sulfur bacteria and some chemolithoautotrophs, (3) 3-hydroxypropionate bi-cycle in photosynthetic green nonsulfur bacteria, two variants of 4-hydroxybutyrate pathways in Crenarchaeota called (4) hydroxypropionate-hydroxybutyrate cycle and (5) dicarboxylate-hydroxybutyrate cycle, and (6) reductive acetyl-CoA pathway in methanogenic bacteria.

Modules complete in this genome:
- Serine biosynthesis, glycerate-3P => serine (M00020)
- Cysteine biosynthesis, serine => cysteine (M00021)
- Citrate cycle, first carbon oxidation, oxaloacetate => 2-oxoglutarate (M00010)
- Citrate cycle, second carbon oxidation, 2-oxoglutarate => oxaloacetate (M00011)
- Glyoxylate cycle (M00012)
- Glycolysis, core module involving three-carbon compounds (M00002)
- Pentose phosphate pathway, non-oxidative phase, fructose-6P => ribose-5P (M00007)
- Glycine cleavage system (M00621)
- Phosphate acetyltransferase-acetate kinase pathway, acetyl-CoA => acetate (M00579)
- CAM (Crassulacean acid metabolism), dark (M00168)
- Pyruvate oxidation, pyruvate => acetyl-CoA (M00307)
- Methylcitrate cycle (M00982)
